SRR9220123.asm1 (Gibbons-Lab/2021_microbiome_course_data): 4 hydroxyphenylacetate catabolism
Organism: an organism or community that the file does not name
9 reactions and 6 genes.
The model file names no subsystems; reactions are grouped by the subsystem or pathway that their identifiers have in BiGG, VMH, KEGG or MetaCyc, so a group may be only a fragment of its pathway.

1. 4 hydroxyphenylacetate 3 monooxygenase nadh (4HOXPACMON), EC 1.14.14.9
   4 Hydroxyphenylacetic acid C8H8O3 + H+ + NADH + O2 => 3-4-Dihydroxyphenylacetate + H2O + NAD+  (cytosol)
   Genes: k141_21_15
   Rhea 16681, 16682; KEGG R02698; MetaNetX MNXR137947

2. 3 4 dihydroxyphenylacetate 2 3 dioxygenase (34DHPACDO), EC 1.13.11.15
   3-4-Dihydroxyphenylacetate + O2 => 2-Hydroxy-5-carboxymethylmuconate-Semialdehyde + H+  (cytosol)
   Rhea 15633, 15634; KEGG R03303; MetaNetX MNXR94835

3. 4 carboxy 2 hydroxymuconate 6 semialdehyde dehydrogenase (CMCMSAD), EC 1.1.1.312, 1.2.1.60
   2-Hydroxy-5-carboxymethylmuconate-Semialdehyde + H2O + NAD+ => 5-Carboxymethyl-2-hydroxymuconate + 2 H+ + NADH  (cytosol)
   Genes: k141_182_51 or k141_241_5
   Rhea 15681, 15682; KEGG R04418; MetaNetX MNXR94997

4. 5 carboxymethyl 2 hydroxymuconate delta isomerase (CMHMI), EC 5.3.3.10
   5-Carboxymethyl-2-hydroxymuconate => 5-Carboxy-2-oxohept-3-enedioate  (cytosol)
   KEGG R04379; MetaNetX MNXR142618

5. 5 carboxy 2 oxohept 3 enedioate decarboxylation (OPTCCL)
   5-Carboxy-2-oxohept-3-enedioate + H+ => 2-Hydroxyhepta-2-4-dienedioate + CO2  (cytosol)
   Genes: k141_52_16
   MetaNetX MNXR142617

6. 2hh24dd hydratase (2HH24DDH)
   2-Hydroxyhepta-2-4-dienedioate + H2O => 4-Hydroxy-2-ketopimelate  (cytosol)
   Genes: k141_59_138
   MetaNetX MNXR94799

7. 4h2kpi Lyase (4H2KPILY), EC 4.1.2.52
   4-Hydroxy-2-ketopimelate => Pyruvate + Succinic semialdehyde  (cytosol)
   Genes: k141_195_133
   Rhea 25788, 25789; KEGG R01645; MetaNetX MNXR95000

8. 4 hydroxyphenylacetate 3 monooxygenase nadh (HPA3MO), EC 1.14.14.9
   4-Hydroxyphenylacetate + H+ + NADH + O2 => 3-4-Dihydroxyphenylacetate + H2O + NAD+  (cytosol)
   Genes: k141_21_15
   MetaNetX MNXR95019

9. 3 4 dihydroxyphenylacetate 2 3 dioxygenase (DHPDO), EC 1.13.11.15
   3-4-Dihydroxyphenylacetate + O2 => 2-Hydroxy-5-carboxymethylmuconate-Semialdehyde + H+  (cytosol)
   Rhea 15633, 15634; KEGG R03303; MetaNetX MNXR94835